4-aminobutanoate degradation III in an organism or community that the file does not name
Subsystem of GCA_003269275.1 (dienerlab/2026_strain_course), a genome-scale metabolic model of an organism or community that the file does not name. It holds 5 reactions and 3 genes.

1. Succinate-semialdehyde:NAD+ oxidoreductase, EC 1.2.1.24
   H2O + NAD + 4-Oxobutanoate → 2 H+ + NADH + Succinate  (cytosol)
   Genes: QLTS01000010_1_41

2. Succinate-semialdehyde:NADP+ oxidoreductase, EC 1.2.1.79
   H2O + NADP + 4-Oxobutanoate → 2 H+ + NADPH + Succinate  (cytosol)
   Genes: QLTS01000010_1_41

3. beta-alanine:2-oxoglutarate aminotransferase, EC 2.6.1.120
   2-Oxoglutarate + beta-Alanine ⇌ L-Glutamate + 3-Oxopropanoate  (cytosol)
   Genes: QLTS01000001_1_28 or QLTS01000006_1_109

4. 4-hydroxybutanoate:NADP+ oxidoreductase, EC 1.2.1.16
   H+ + NADPH + 4-Oxobutanoate → NADP + 4-Hydroxybutanoate  (cytosol)
   Genes: QLTS01000010_1_41

5. 4-Hydroxybutanoate:NAD+ oxidoreductase, EC 1.2.1.16
   H+ + NADH + 4-Oxobutanoate ⇌ NAD + 4-Hydroxybutanoate  (cytosol)
   Genes: QLTS01000010_1_41

Genes: QLTS01000010_1_41, QLTS01000001_1_28, QLTS01000006_1_109